One subsystem of SRR22360839_bin.14 (ParkinsonLab/Chicken_microbiome), a genome-scale metabolic model of an organism or community that the file does not name: 4 reactions and 2 genes.

- ATP + H2CO3 + AIR -> H+ + ADP + Phosphate + 5-phosphoribosyl-5-carboxyaminoimidazole in the cytosol. 5-amino-1-(5-phospho-D-ribosyl)imidazole:carbon-dioxide ligase (ADP-forming) (EC 6.3.4.18), encoded by k141_40655_217_1251. KEGG R07404; MetaNetX MNXR111053.
- 5-phosphoribosyl-5-carboxyaminoimidazole <-> 5'-Phosphoribosyl-4-carboxy-5-aminoimidazole in the cytosol. 5-carboxyamino-1-(5-phospho-D-ribosyl)imidazole carboxymutase (EC 5.4.99.18), encoded by k141_40655_1350_1856. KEGG R07405; MetaNetX MNXR95645.
- ATP + H2CO3 + AIR -> H+ + ADP + Phosphate + 5'-Phosphoribosyl-4-carboxy-5-aminoimidazole in the cytosol. NCAIR synthetase and NCAIR mutase (EC 6.3.4.18), encoded by k141_40655_217_1251.
- H2O + ATP + CO2 + AIR -> 2 H+ + ADP + Phosphate + 5'-Phosphoribosyl-4-carboxy-5-aminoimidazole in the cytosol. phosphoribosylaminoimidazole carboxylase (ATP-dependent) (EC 6.3.4.18), encoded by k141_40655_217_1251.

Genes: k141_40655_217_1251, k141_40655_1350_1856

Subsystem: inosine-5'-phosphate biosynthesis I